One subsystem of bin36.mdl (vicru93/Community-scale-metabolic-modelling-in-AD), a genome-scale metabolic model of an organism or community that the file does not name: 14 reactions and 15 genes.
The model file names no subsystems; reactions are grouped by the subsystem or pathway that their identifiers have in BiGG, VMH, KEGG or MetaCyc, so a group may be only a fragment of its pathway.

reaction | equation | compartment | EC | gene rule | PMID
N-Succinyl-LL-2,6-diaminoheptanedioate amidohydrolase | H2O + N-Succinyl-L-2,6-diaminopimelate <=> Succinate + LL-2,6-Diaminopimelate | cytosol | 3.5.1.18 | bin36.fa_assembly.RAST.CDS.1577 and bin36.fa_assembly.RAST.CDS.1577_mRNA | -
LL-2,6-Diaminoheptanedioate 2-epimerase | LL-2,6-Diaminopimelate <=> meso-2,6-Diaminopimelate | cytosol | 5.1.1.7 | bin36.fa_assembly.RAST.CDS.848 and bin36.fa_assembly.RAST.CDS.848_mRNA | -
UDP-N-acetylmuramoyl-L-alanyl-D-glutamate:(L)-meso-2,6-diaminoheptanedioate gamma-ligase (ADP-forming) | ATP + meso-2,6-Diaminopimelate + UDP-N-acetylmuramoyl-L-alanyl-D-glutamate => ADP + Phosphate + H+ + UDP-N-acetylmuramoyl-L-alanyl-D-gamma-glutamyl-meso-2-6-diaminopimelate | cytosol | 6.3.2.13 | bin36.fa_assembly.RAST.CDS.744_mRNA and bin36.fa_assembly.RAST.CDS.744 | -
UDP-N-acetylmuramoyl-L-alanyl-D-glutamyl-meso-2,6-diaminoheptanedioate:D-alanyl-D-alanine ligase(ADP-forming) | ATP + Ala-Ala + UDP-N-acetylmuramoyl-L-alanyl-D-gamma-glutamyl-meso-2-6-diaminopimelate => ADP + Phosphate + H+ + UDP-N-acetylmuramoyl-L-alanyl-D-glutamyl-6-carboxy-L-lysyl-D-alanyl- D-alanine | cytosol | 6.3.2.15, 6.3.2.10 | bin36.fa_assembly.RAST.CDS.745 and bin36.fa_assembly.RAST.CDS.745_mRNA | -
meso-2,6-diaminoheptanedioate carboxy-lyase (L-lysine-forming) | H+ + meso-2,6-Diaminopimelate => CO2 + L-Lysine | cytosol | 4.1.1.20 | bin36.fa_assembly.RAST.CDS.1660_mRNA and bin36.fa_assembly.RAST.CDS.1660 | -
LL-2,6-diaminoheptanedioate:2-oxoglutarate aminotransferase | 2-Oxoglutarate + LL-2,6-Diaminopimelate => H2O + L-Glutamate + H+ + tetrahydrodipicolinate | cytosol | 2.6.1.83 | bin36.fa_assembly.RAST.CDS.421 | -
Acetyl-L,L-diaminopimelate aminotransferase | L-2-Acetamido-6-oxopimelate + L-Glutamate => N-acetyl-LL-2,6-diaminopimelate + 2-Oxoglutarate | cytosol | 2.6.1.- | - | -
N6-Acetyl-LL-2,6-diaminoheptanedioate amidohydrolase | H2O + N-acetyl-LL-2,6-diaminopimelate => Acetate + LL-2,6-Diaminopimelate | cytosol | 3.5.1.47 | - | -
2,3,4,5-Tetrahydrodipicolinate:NADP+ oxidoreductase | NADP + tetrahydrodipicolinate <=> NADPH + H+ + Dihydrodipicolinate | cytosol | 1.3.1.26 | bin36.fa_assembly.RAST.CDS.850 and bin36.fa_assembly.RAST.CDS.850_mRNA | -
2,3,4,5-tetrahydrodipicolinate:NADP+ 4-oxidoreductase | H2O + NADP + tetrahydrodipicolinate <=> NADPH + H+ + (2S,4S)-4-Hydroxy-2,3,4,5-tetrahydrodipicolinate | cytosol | - | bin36.fa_assembly.RAST.CDS.850 and bin36.fa_assembly.RAST.CDS.850_mRNA | -
2,3,4,5-tetrahydrodipicolinate:NAD+ 4-oxidoreductase | H2O + NAD + tetrahydrodipicolinate <=> NADH + H+ + (2S,4S)-4-Hydroxy-2,3,4,5-tetrahydrodipicolinate | cytosol | 1.17.1.8 | bin36.fa_assembly.RAST.CDS.850 and bin36.fa_assembly.RAST.CDS.850_mRNA | -
Acetyl-CoA:L-2,3,4,5-tetrahydrodipicolinate N2-acetyltransferase | H2O + Acetyl-CoA + tetrahydrodipicolinate => CoA + L-2-Acetamido-6-oxopimelate | cytosol | 2.3.1.89 | - | -
L-aspartate-4-semialdehyde hydro-lyase [adding pyruvate and cyclizing; (2S,4S)-4-hydroxy-2,3,4,5-tetrahydrodipicolinate-forming] | Pyruvate + L-Aspartate4-semialdehyde => H2O + H+ + (2S,4S)-4-Hydroxy-2,3,4,5-tetrahydrodipicolinate | cytosol | 4.3.3.7 | bin36.fa_assembly.RAST.CDS.849_mRNA and bin36.fa_assembly.RAST.CDS.849 | -
rxn03012 | L-2-Amino-6-oxopimelate => H2O + H+ + tetrahydrodipicolinate | cytosol | 3.5.99.- | - | -

Genes: bin36.fa_assembly.RAST.CDS.848, bin36.fa_assembly.RAST.CDS.848_mRNA, bin36.fa_assembly.RAST.CDS.744_mRNA, bin36.fa_assembly.RAST.CDS.744, bin36.fa_assembly.RAST.CDS.1660_mRNA, bin36.fa_assembly.RAST.CDS.1660, bin36.fa_assembly.RAST.CDS.421, bin36.fa_assembly.RAST.CDS.745, bin36.fa_assembly.RAST.CDS.745_mRNA, bin36.fa_assembly.RAST.CDS.850, bin36.fa_assembly.RAST.CDS.850_mRNA, bin36.fa_assembly.RAST.CDS.1577, bin36.fa_assembly.RAST.CDS.1577_mRNA, bin36.fa_assembly.RAST.CDS.849_mRNA, bin36.fa_assembly.RAST.CDS.849

Subsystem: Lysine biosynthesis